One subsystem of AGORA2 Salmonella enterica subsp enterica serovar Enteritidis str SE8a, a genome-scale metabolic model of Salmonella enterica subsp enterica serovar Enteritidis str SE8a, version 2.01: 5 reactions and 4 genes.

1. GD1b synthase
   CMP-N-acetyl-beta-neuraminate(2-) + ganglioside GM1 ⇌ CMP + GD1b + H+  (cytosol)
   Genes: WP_000348077.1 or SEE8A_RS31330

2. GD2 synthase
   N-Acetyl-D-galactosaminyl-1,4-beta-N-acetylneuraminyl-2,3-alpha-D- galactosyl-1,4-beta-D-glucosylceramide + CMP-N-acetyl-beta-neuraminate(2-) ⇌ CMP + GD2 + H+  (cytosol)
   Genes: SEE8A_RS31330 or WP_000348077.1

3. GQ1 synthase
   CMP-N-acetyl-beta-neuraminate(2-) + GT1a ⇌ CMP + GQ1 + H+  (cytosol)
   Genes: WP_000348077.1 or SEE8A_RS31330

4. GT1b synthase
   CMP-N-acetyl-beta-neuraminate(2-) + N-acetylneuraminosyl-D-galactosyl-N-acetyl-D-galactosaminyl-(N-acetylneuraminosyl)-D-galactosyl-D-glucosylceramide dianion ⇌ CMP + GT1b + H+  (cytosol)
   Genes: SEE8A_RS31330 or WP_000348077.1

5. Sialidase, Cytosol (Neu2)
   GT1b + H2O → N-acetylneuraminate + GD1b  (cytosol)
   Genes: SEE8A_RS43670 or WP_000871548.1
   MetaNetX MNXR85310

Genes: WP_000348077.1, SEE8A_RS31330, SEE8A_RS43670, WP_000871548.1

Subsystem: O-glycan degradation